One subsystem of KBase model GCF_001308145.2, a genome-scale metabolic model of Weissella cibaria: 6 reactions and 9 genes.
The model file names no subsystems; reactions are grouped by the subsystem or pathway that their identifiers have in BiGG, VMH, KEGG or MetaCyc, so a group may be only a fragment of its pathway.

1. hydrogenase (ubiquinone-8: 2 protons), EC 1.18.99.1
   2 H+ [cytosol] + H2 [cytosol] + Ubiquinone-8 [cytosol] => 2 H+ [extracellular space] + Ubiquinol-8 [cytosol]
   Genes: AO080_RS05345

2. quinone reductase, EC 1.6.5.2, 1.6.5.3
   NADH + H+ + 2-Demethylmenaquinone 8 => NAD + 2-Demethylmenaquinol 8  (cytosol)
   Genes: AO080_RS07750 and AO080_RS10120 and AO080_RS06405

3. lactate oxidation, EC 1.1.2.3
   L-Lactate + Ubiquinone-8 => Pyruvate + Ubiquinol-8  (cytosol)
   Genes: AO080_RS08655 and AO080_RS07260 and AO080_RS03905 and AO080_RS04335

4. NADH dehydrogenase (menaquinone-8 & 0 protons), EC 1.6.5.3
   NADH + H+ + Menaquinone 8 => NAD + Menaquinol 8  (cytosol)
   Genes: AO080_RS07750 and AO080_RS10120 and AO080_RS06405

5. cytochrome oxidase bd (menaquinol-8: 2 protons)
   0.5 O2 [cytosol] + 2 H+ [cytosol] + Menaquinol 8 [cytosol] => H2O [cytosol] + 2 H+ [extracellular space] + Menaquinone 8 [cytosol]
   Genes: AO080_RS05345 or AO080_RS05350

6. L-Lactate dehydrogenase (menaquinone), EC 1.1.2.3
   L-Lactate + Menaquinone 8 => Pyruvate + Menaquinol 8  (cytosol)
   Genes: AO080_RS08655 and AO080_RS07260 and AO080_RS03905 and AO080_RS04335

Genes: AO080_RS05345, AO080_RS07750, AO080_RS10120, AO080_RS06405, AO080_RS08655, AO080_RS07260, AO080_RS03905, AO080_RS04335, AO080_RS05350

Subsystem: Oxidative Phosphorylation